Cardiolipin Biosynthesis CL(18:0/18:1(9Z)/18:2(9Z,12Z)/22:5(4Z,7Z,10Z,13Z,16Z)) (SMP0289908)

Organism: Mus musculus
Category: Metabolite Pathway / Metabolic

Description
Cardiolipin (CL) is an important component of the inner mitochondrial membrane where it constitutes about 20% of the total lipid composition. It is essential for the optimal function of numerous enzymes that are involved in mitochondrial energy metabolism (Wikipedia). Cardiolipin biosynthesis occurs mainly in the mitochondria, but there also exists an alternative synthesis route for CDP-diacylglycerol that takes place in the endoplasmic reticulum. This second route may supplement this pathway. All membrane-localized enzymes are coloured dark green in the image. First, dihydroxyacetone phosphate (or glycerone phosphate) from glycolysis is used by the cytosolic enzyme glycerol-3-phosphate dehydrogenase [NAD(+)] to synthesize sn-glycerol 3-phosphate. Second, the mitochondrial outer membrane enzyme glycerol-3-phosphate acyltransferase esterifies an acyl-group to the sn-1 position of sn-glycerol 3-phosphate to form 1-acyl-sn-glycerol 3-phosphate (lysophosphatidic acid or LPA). Third, the enzyme 1-acyl-sn-glycerol-3-phosphate acyltransferase converts LPA into phosphatidic acid (PA or 1,2-diacyl-sn-glycerol 3-phosphate) by esterifying an acyl-group to the sn-2 position of the glycerol backbone. PA is then transferred to the inner mitochondrial membrane to continue cardiolipin synthesis. Fourth, magnesium-dependent phosphatidate cytidylyltransferase catalyzes the conversion of PA into CDP-diacylglycerol. Fifth, CDP-diacylglycerol--glycerol-3-phosphate 3-phosphatidyltransferase synthesizes phosphatidylglycerophosphate (PGP). Sixth, phosphatidylglycerophosphatase and protein-tyrosine phosphatase dephosphorylates PGP to form phosphatidylglycerol (PG). Last, cardiolipin synthase catalyzes the synthesis of cardiolipin by transferring a phosphatidyl group from a second CDP-diacylglycerol to PG. It requires a divalent metal cation cofactor.

References
PMID 3027100, PMID 3755721, PMID 3015943, PMID 1721057, PMID 16682971, PMID 16141072